One subsystem of 352_or_mb1_mdr_rdr_dp_mb2_lib_bz_fix (JorgeAEP/JorgeEspejel_MasterThesis), a genome-scale metabolic model of an organism or community that the file does not name: 3 reactions and 2 genes.
The model file names no subsystems; reactions are grouped by the subsystem or pathway that their identifiers have in BiGG, VMH, KEGG or MetaCyc, so a group may be only a fragment of its pathway.

reaction | equation | compartment | EC | gene rule | PMID
DCTP deaminase | CTP + H2O + H+ => Ammonium + UTP | cytosol | 3.5.4.13 | HDIOOA_04351 | -
Dihydropyrimidinase | 5,6-dihydrouracil + H2O => N-Carbamoyl-beta-alanine + H+ | cytosol | 3.5.2.2 | - | -
Beta-ureidopropionase | N-Carbamoyl-beta-alanine + H2O + 2 H+ => Beta-Alanine + CO2 + Ammonium | cytosol | 3.5.1.6 | HDIOOA_03304 | -

Genes: HDIOOA_03304, HDIOOA_04351

Subsystem: Pyrimidine metabolism